AGORA2 Streptococcus pneumoniae GA44511: Ubiquinone and other terpenoid-quinone biosynthesis
Organism: Streptococcus pneumoniae GA44511
21 reactions and 1 gene.

- 2-Octaprenyl-3-methyl-6-methoxy-1,4-benzoquinone + NADPH + O2 -> H2O + NADP+ + 2-Octaprenyl-3-methyl-5-hydroxy-6-methoxy-1,4-benzoquinone in the cytosol. oxidoreductase (EC 1.14.13.-), no gene assigned.
- S-Adenosyl-L-methionine + 2-Octaprenyl-3-methyl-5-hydroxy-6-methoxy-1,4-benzoquinone <-> S-Adenosyl-L-homocysteine + Ubiquinone-8 in the cytosol. 3-demethylubiquinone-9 3-o-methyltransferase (EC 2.1.1.64), no gene assigned.
- S-Adenosyl-L-homocysteine + H+ + Menaquinone 7 -> 2-Demethylmenaquinone 7 + S-Adenosyl-L-methionine in the cytosol. S-adenosylmethione:2-demthylmenaquinone methyltransferase (menaquinone 7), reversed (EC 2.1.1.163), no gene assigned.
- 2-Demethylmenaquinone 7 + CO2 + NADH + Diphosphate -> 1,4-Dihydroxy-2-naphthoate + all-trans-Heptaprenyl diphosphate + NAD+ in the cytosol. 1,4-dihydroxy-2-naphthoate polyprenyltransferase (EC 2.5.1.74), no gene assigned.
- 1,4-Dihydroxy-2-naphthoate + H+ + all-trans-Octaprenyl diphosphate -> 2-Demethylmenaquinol 8 + CO2 + Diphosphate in the cytosol. 1,4-dihydroxy-2-naphthoate octaprenyltransferase (EC 2.5.1.74), no gene assigned.
- 2-Demethylmenaquinone 8 + S-Adenosyl-L-methionine <-> S-Adenosyl-L-homocysteine + H+ + Menaquinone 8 in the cytosol. S-adenosylmethione:2-demthylmenaquinone methyltransferase (menaquinone 8), encoded by 760827.3.1575.peg.
- 2-Octaprenyl-3-methyl-5-hydroxy-6-methoxy-1,4-benzoquinol + S-Adenosyl-L-methionine -> S-Adenosyl-L-homocysteine + H+ + Ubiquinol-8 in the cytosol. 3-Dimethylubiquinonol 3-methyltransferase (EC 2.1.1.64), no gene assigned.
- 2-Octaprenyl-6-hydroxyphenol + S-Adenosyl-L-methionine -> 2-Octaprenyl-6-methoxyphenol + S-Adenosyl-L-homocysteine + H+ in the cytosol. 2-octaprenyl-6-hydroxyphenol methylase (EC 2.1.1.222, 2.1.1.64), no gene assigned.
- 2-Octaprenyl-6-methoxyphenol + O2 -> 2-Octaprenyl-6-methoxy-1,4-benzoquinone + H2O in the cytosol. 2-octaprenyl-6-methoxyphenol hydroxylase (EC 1.14.13.-), no gene assigned.
- 2-Octaprenyl-6-methoxyphenol + 2 ATP + 3 H2O + NAD+ -> 2-Octaprenyl-6-methoxy-1,4-benzoquinol + 2 ADP + 3 H+ + NADH + 2 phosphate in the cytosol. 2-octaprenyl-6-methoxyphenol hydroxylase (anaerobic) (EC 1.14.13.-), no gene assigned.
- 2-Octaprenyl-6-methoxy-1,4-benzoquinol + S-Adenosyl-L-methionine -> 2-Octaprenyl-3-methyl-6-methoxy- 1,4-benzoquinol + S-Adenosyl-L-homocysteine + H+ in the cytosol. 2-Octaprenyl-6-methoxy-benzoquinol methylase (EC 2.1.1.201), no gene assigned.
- 2-Octaprenyl-3-methyl-6-methoxy- 1,4-benzoquinol + 2 ATP + 3 H2O + NAD+ -> 2-Octaprenyl-3-methyl-5-hydroxy-6-methoxy-1,4-benzoquinol + 2 ADP + 3 H+ + NADH + 2 phosphate in the cytosol. 2-Octaprenyl-3-methyl-6-methoxy-1,4-benzoquinol hydroxylase (anaerobic) (EC 1.14.13.-), no gene assigned.
- chorismate -> 4-hydroxybenzoate + Pyruvate in the cytosol. Chorismate pyruvate lyase (EC 4.1.3.40), no gene assigned.
- 4-hydroxybenzoate + all-trans-Octaprenyl diphosphate -> 3-Octaprenyl-4-hydroxybenzoate + Diphosphate in the cytosol. Hydroxybenzoate octaprenyltransferase (EC 2.5.1.39), no gene assigned.
- 3-Octaprenyl-4-hydroxybenzoate + H+ -> 2-Octaprenylphenol + CO2 in the cytosol. Octaprenyl-hydroxybenzoate decarboxylase (EC 4.1.1.-), no gene assigned.
- 2-Octaprenylphenol + 2 ATP + 3 H2O + NAD+ -> 2-Octaprenyl-6-hydroxyphenol + 2 ADP + 3 H+ + NADH + 2 phosphate in the cytosol. 2-Octaprenylphenol hydroxylase (anaerobic), no gene assigned.
- 2-Oxoglutarate + H+ + Isochorismate <-> 2-Succinyl-6-hydroxy-2,4-cyclohexadiene-1-carboxylate + CO2 + Pyruvate in the cytosol. 2 succinyl 6 hydroxy 2 4 cyclohexadiene 1 carboxylate synthase (EC 4.2.99.20, 2.2.1.9), no gene assigned.
- 2-Succinyl-6-hydroxy-2,4-cyclohexadiene-1-carboxylate -> H2O + o-Succinylbenzoate in the cytosol. O-succinylbenzoate-CoA synthase (EC 4.2.1.-), no gene assigned.
- ATP + CoA + o-Succinylbenzoate -> AMP + Diphosphate + O-Succinylbenzoyl-CoA in the cytosol. o-succinylbenzoate-CoA ligase (EC 6.2.1.26), no gene assigned.
- O-Succinylbenzoyl-CoA -> CoA + 1,4-Dihydroxy-2-naphthoate in the cytosol. naphthoate synthase (EC 4.1.3.36), no gene assigned.
- chorismate <-> Isochorismate in the cytosol. isochorismate synthase (EC 5.4.99.6), no gene assigned.